lane121s003978_shovill (franciscozorrilla/soil_auxo): Cell Envelope Biosynthesis
Organism: an organism or community that the file does not name
38 reactions and 29 genes.
The model file names no subsystems; reactions are grouped by the subsystem or pathway that their identifiers have in BiGG, VMH, KEGG or MetaCyc, so a group may be only a fragment of its pathway.

1. D-alanine-D-alanine ligase (reversible), EC 6.3.2.4
   2 D-Alanine + ATP <=> ADP + D-Alanyl-D-alanine + H+ + Phosphate  (cytosol)
   Genes: contig00002_147 or contig00035_8

2. UDP-N-acetylmuramoyl-L-alanyl-D-glutamyl-meso-2,6-diaminopimeloyl-D-alanyl-D-alanine synthetase, EC 6.3.2.10
   D-Alanyl-D-alanine + ATP + UDP-N-acetylmuramoyl-L-alanyl-D-gamma-glutamyl-meso-2,6-diaminopimelate => ADP + H+ + Phosphate + UDP-N-acetylmuramoyl-L-alanyl-D-glutamyl-meso-2,6-diaminopimeloyl-D-alanyl-D-alanine  (cytosol)
   Genes: contig00035_9

3. Phospho-N-acetylmuramoyl-pentapeptide-transferase (meso-2,6-diaminopimelate), EC 2.7.8.13
   Undecaprenyl phosphate + UDP-N-acetylmuramoyl-L-alanyl-D-glutamyl-meso-2,6-diaminopimeloyl-D-alanyl-D-alanine => Undecaprenyl-diphospho-N-acetylmuramoyl-L-alanyl-D-glutamyl-meso-2,6-diaminopimeloyl-D-alanyl-D-alanine + UMP  (cytosol)
   Genes: contig00001_545

4. UDP-N-acetylglucosamine-N-acetylmuramyl-(pentapeptide)pyrophosphoryl-undecaprenol N-acetylglucosamine transferase, EC 2.4.1.227
   UDP-N-acetyl-D-glucosamine + Undecaprenyl-diphospho-N-acetylmuramoyl-L-alanyl-D-glutamyl-meso-2,6-diaminopimeloyl-D-alanyl-D-alanine => H+ + Undecaprenyl-diphospho-N-acetylmuramoyl-(N-acetylglucosamine)-L-ala-D-glu-meso-2,6-diaminopimeloyl-D-ala-D-ala + UDP  (cytosol)
   Genes: contig00001_542 or contig00001_888

5. Fatty-acid-CoA ligase (decanoate transport via vectoral Co-A coupling)
   ATP [cytosol] + CoA [cytosol] + Decanoate (n-C10:0) [periplasm] + H+ [periplasm] => AMP [cytosol] + Decanoyl-CoA (n-C10:0CoA) [cytosol] + H+ [cytosol] + Diphosphate [cytosol]
   Genes: contig00001_241 or contig00007_64 or contig00009_104

6. Fatty-acid-CoA ligase (dodecanoate transport via vectoral Co-A coupling)
   ATP [cytosol] + CoA [cytosol] + Dodecanoate (n-C12:0) [periplasm] + H+ [periplasm] => AMP [cytosol] + Dodecanoyl-CoA (n-C12:0CoA) [cytosol] + H+ [cytosol] + Diphosphate [cytosol]
   Genes: contig00001_241 or contig00007_64 or contig00009_104

7. Fatty-acid-CoA thioesterase (dodecanoate), EC 3.1.2.2
   Dodecanoyl-CoA (n-C12:0CoA) + H2O => CoA + Dodecanoate (n-C12:0) + H+  (cytosol)

8. Acyl-[acyl-carrier-protein] synthetase  (n-C12:0), EC 6.2.1.
   Acyl carrier protein + ATP + Dodecanoate (n-C12:0) => AMP + Dodecanoyl-ACP (n-C12:0ACP) + Diphosphate  (cytosol)
   Genes: contig00001_482 or contig00017_38

9. Fatty-acid-CoA ligase (tetradecanoate transport via vectoral Co-A coupling)
   ATP [cytosol] + CoA [cytosol] + H+ [periplasm] + Tetradecanoate (n-C14:0) [periplasm] => AMP [cytosol] + H+ [cytosol] + Diphosphate [cytosol] + Tetradecanoyl-CoA (n-C14:0CoA) [cytosol]
   Genes: contig00001_241 or contig00007_64 or contig00009_104

10. Fatty-acid-CoA thioesterase (tetradecanoate), EC 3.1.2.2
   H2O + Tetradecanoyl-CoA (n-C14:0CoA) => CoA + H+ + Tetradecanoate (n-C14:0)  (cytosol)
   Genes: contig00009_34

11. Fatty-acid-CoA ligase (tetradecenoate transport via vectoral Co-A coupling)
   ATP [cytosol] + CoA [cytosol] + H+ [periplasm] + Tetradecenoate (n-C14:1) [periplasm] => AMP [cytosol] + H+ [cytosol] + Diphosphate [cytosol] + Tetradecenoyl-CoA (n-C14:1CoA) [cytosol]
   Genes: contig00001_241 or contig00007_64 or contig00009_104

12. Fatty-acid-CoA ligase (hexadecanoate transport via vectoral Co-A coupling)
   ATP [cytosol] + CoA [cytosol] + H+ [periplasm] + Hexadecanoate (n-C16:0) [periplasm] => AMP [cytosol] + H+ [cytosol] + Palmitoyl-CoA (n-C16:0CoA) [cytosol] + Diphosphate [cytosol]
   Genes: contig00001_241 or contig00007_64 or contig00009_104

13. Fatty-acid-CoA thioesterase (hexadecanoate), EC 3.1.2.2, 3.1.2.22
   H2O + Palmitoyl-CoA (n-C16:0CoA) => CoA + H+ + Hexadecanoate (n-C16:0)  (cytosol)
   Genes: contig00009_34

14. Fatty-acid-CoA ligase (hexadecenoate transport via vectoral Co-A coupling)
   ATP [cytosol] + CoA [cytosol] + H+ [periplasm] + Hexadecenoate (n-C16:1) [periplasm] => AMP [cytosol] + H+ [cytosol] + Hexadecenoyl-CoA (n-C16:1CoA) [cytosol] + Diphosphate [cytosol]
   Genes: contig00001_241 or contig00007_64 or contig00009_104

15. Fatty-acid-CoA thioesterase (hexadecenoate)
   H2O + Hexadecenoyl-CoA (n-C16:1CoA) => CoA + H+ + Hexadecenoate (n-C16:1)  (cytosol)
   Genes: contig00009_34

16. Acyl-[acyl-carrier-protein] synthetase  (n-C16:1)
   Acyl carrier protein + ATP + Hexadecenoate (n-C16:1) => AMP + Cis-hexadec-9-enoyl-[acyl-carrier protein] (n-C16:1) + Diphosphate  (cytosol)
   Genes: contig00001_482 or contig00017_38

17. Fatty-acid-CoA ligase (octadecanoate transport via vectoral Co-A coupling)
   ATP [cytosol] + CoA [cytosol] + H+ [periplasm] + Octadecanoate (n-C18:0) [periplasm] => AMP [cytosol] + H+ [cytosol] + Diphosphate [cytosol] + Stearoyl-CoA (n-C18:0CoA) [cytosol]
   Genes: contig00001_241 or contig00007_64 or contig00009_104

18. Fatty-acid-CoA ligase (octadecenoate transport via vectoral Co-A coupling)
   ATP [cytosol] + CoA [cytosol] + H+ [periplasm] + Octadecenoate (n-C18:1) [periplasm] => AMP [cytosol] + H+ [cytosol] + Octadecenoyl-CoA (n-C18:1CoA) [cytosol] + Diphosphate [cytosol]
   Genes: contig00001_241 or contig00007_64 or contig00009_104

19. Fatty-acid-CoA thioesterase (octadecenoate)
   H2O + Octadecenoyl-CoA (n-C18:1CoA) => CoA + H+ + Octadecenoate (n-C18:1)  (cytosol)

20. Fatty-acid-CoA ligase (hexanoate transport via vectoral Co-A coupling)
   ATP [cytosol] + CoA [cytosol] + H+ [periplasm] + Hexanoate (n-C6:0) [periplasm] => AMP [cytosol] + H+ [cytosol] + Hexanoyl-CoA (n-C6:0CoA) [cytosol] + Diphosphate [cytosol]
   Genes: contig00001_241 or contig00007_64 or contig00009_104

21. Fatty-acid-CoA ligase (octanoate transport via vectoral Co-A coupling)
   ATP [cytosol] + CoA [cytosol] + H+ [periplasm] + Octanoate (n-C8:0) [periplasm] => AMP [cytosol] + H+ [cytosol] + Octanoyl-CoA (n-C8:0CoA) [cytosol] + Diphosphate [cytosol]
   Genes: contig00001_241 or contig00007_64 or contig00009_104

22. Glucosamine-1-phosphate N-acetyltransferase, EC 2.3.1.157, 2.3.1.4
   Acetyl-CoA + D-Glucosamine 1-phosphate => N-Acetyl-D-glucosamine 1-phosphate + CoA + H+  (cytosol)
   Genes: contig00026_22

23. UDP-N-acetylglucosamine diphosphorylase, EC 2.7.7.23
   N-Acetyl-D-glucosamine 1-phosphate + H+ + UTP => Diphosphate + UDP-N-acetyl-D-glucosamine  (cytosol)
   Genes: contig00026_22

24. UDP-N-acetylglucosamine 1-carboxyvinyltransferase, EC 2.5.1.7
   Phosphoenolpyruvate + UDP-N-acetyl-D-glucosamine => Phosphate + UDP-N-acetyl-3-O-(1-carboxyvinyl)-D-glucosamine  (cytosol)
   Genes: contig00022_12 or contig00023_25

25. UDP-N-acetylenolpyruvoylglucosamine reductase, EC 1.3.1.98
   H+ + NADPH + UDP-N-acetyl-3-O-(1-carboxyvinyl)-D-glucosamine => NADP+ + UDP-N-acetylmuramate  (cytosol)
   Genes: contig00001_541

26. UDP-N-acetylmuramoyl-L-alanine synthetase, EC 6.3.2.8
   L-Alanine + ATP + UDP-N-acetylmuramate => ADP + H+ + Phosphate + UDP-N-acetylmuramoyl-L-alanine  (cytosol)
   Genes: contig00005_247

27. UDP-N-acetylmuramoyl-L-alanyl-D-glutamate synthetase, EC 6.3.2.9
   ATP + D-Glutamate + UDP-N-acetylmuramoyl-L-alanine => ADP + H+ + Phosphate + UDP-N-acetylmuramoyl-L-alanyl-D-glutamate  (cytosol)
   Genes: contig00001_544

28. UDP-N-acetylmuramoyl-L-alanyl-D-glutamyl-meso-2,6-diaminopimelate synthetase, EC 6.3.2.13
   Meso-2,6-Diaminoheptanedioate + ATP + UDP-N-acetylmuramoyl-L-alanyl-D-glutamate => ADP + H+ + Phosphate + UDP-N-acetylmuramoyl-L-alanyl-D-gamma-glutamyl-meso-2,6-diaminopimelate  (cytosol)
   Genes: contig00001_546

29. UTP-glucose-1-phosphate uridylyltransferase (irreversible), EC 2.7.7.64, 2.7.7.9
   D-Glucose 1-phosphate + H+ + UTP => Diphosphate + UDPglucose  (cytosol)
   Genes: contig00017_24

30. Glutamine-fructose-6-phosphate transaminase, EC 2.6.1.16
   D-Fructose 6-phosphate + L-Glutamine => D-Glucosamine 6-phosphate + L-Glutamate  (cytosol)
   Genes: contig00021_6

31. Phosphoglucosamine mutase, EC 5.4.2.10
   D-Glucosamine 1-phosphate <=> D-Glucosamine 6-phosphate  (cytosol)
   Genes: contig00021_5

32. Glutamate racemase, EC 5.1.1.3
   D-Glutamate <=> L-Glutamate  (cytosol)
   Genes: contig00005_58

33. Myo-inositol 1-phosphatase, EC 3.1.3.25
   H2O + 1D-myo-Inositol 1-phosphate => Myo-Inositol + Phosphate  (cytosol)
   Genes: contig00001_590

34. Undecaprenyl-diphosphatase
   H2O + Undecaprenyl diphosphate => H+ + Phosphate + Undecaprenyl phosphate  (cytosol)
   Genes: contig00002_173 or contig00002_219 or contig00010_40 or contig00018_112 or contig00019_18

35. Undecaprenyl-diphosphatase (periplasm)
   H2O + Undecaprenyl diphosphate => H+ + Phosphate + Undecaprenyl phosphate  (extracellular space)
   Genes: contig00002_219

36. Undecaprenyl phosphate transport (external to cytoplasm)
   Undecaprenyl phosphate [extracellular space] => Undecaprenyl phosphate [cytosol]

37. Acyl-[acyl-carrier-protein] synthetase  (n-C14:1), EC 6.2.1.20
   Acyl carrier protein + ATP + Tetradecenoate (n-C14:1) => AMP + Diphosphate + Cis-tetradec-7-enoyl-[acyl-carrier protein] (n-C14:1)  (cytosol)
   Genes: contig00001_482 or contig00017_38

38. Fatty-acyl-ACP hydrolase, EC 3.1.2.14
   H2O + Cis-tetradec-7-enoyl-[acyl-carrier protein] (n-C14:1) => Acyl carrier protein + H+ + Tetradecenoate (n-C14:1)  (cytosol)

Genes: contig00001_482, contig00017_38, contig00002_147, contig00035_8, contig00009_34, contig00001_241, contig00007_64, contig00009_104, contig00026_22, contig00017_24, contig00021_6, contig00005_58, contig00001_590, contig00001_545, contig00021_5, contig00001_546, contig00022_12, contig00023_25, contig00001_542, contig00001_888, contig00001_544, contig00005_247, contig00001_541, contig00002_173, contig00002_219, contig00010_40, contig00018_112, contig00019_18, contig00035_9